Beta oxidation of even-chain fatty acids (mitochondrial) in Homo sapiens
Subsystem of blankName (saracardoso/Metabolic_Models), a genome-scale metabolic model of Homo sapiens. It holds 59 reactions and 13 genes.

- docosanoyl-CoA + FAD → (2E)-docosenoyl-CoA + FADH2 in the mitochondria. MAR03107 (EC 1.3.8.7, 1.3.8.8, 1.3.8.9, 1.3.99.-), encoded by ACADVL or ACADL or ACADM or ACAD9.
- (2E)-docosenoyl-CoA + H2O → 3-hydroxydocosanoyl-CoA in the mitochondria. MAR03108 (EC 4.2.1.17), encoded by HADHA and EHHADH and ECHS1.
- 3-hydroxydocosanoyl-CoA + NAD+ → 3-oxodocosanoyl-CoA + H+ + NADH in the mitochondria. MAR03109 (EC 1.1.1.35, 1.1.1.211), encoded by HSD17B10 and HADHA and HADH.
- 3-oxodocosanoyl-CoA + CoA → acetyl-CoA + eicosanoyl-CoA in the mitochondria. MAR03110 (EC 2.3.1.16, 1.1.1.211), encoded by HADHA and HADHB and ACAA2.
- eicosanoyl-CoA + FAD → (2E)-eicosenoyl-CoA + FADH2 in the mitochondria. MAR03111 (EC 1.3.8.7, 1.3.8.8, 1.3.8.9, 1.3.99.-), encoded by ACADVL or ACADL or ACADM or ACAD9.
- (2E)-eicosenoyl-CoA + H2O → 3-hydroxyeicosanoyl-CoA in the mitochondria. MAR03112 (EC 4.2.1.17), encoded by HADHA and EHHADH and ECHS1.
- 3-hydroxyeicosanoyl-CoA + NAD+ → 3-oxoeicosanoyl-CoA + H+ + NADH in the mitochondria. MAR03113 (EC 1.1.1.35, 1.1.1.211), encoded by HSD17B10 and HADHA and HADH.
- 3-oxoeicosanoyl-CoA + CoA → acetyl-CoA + stearoyl-CoA in the mitochondria. MAR03114 (EC 2.3.1.16, 1.1.1.211), encoded by HADHA and HADHB and ACAA2.
- FAD + stearoyl-CoA → (2E)-octadecenoyl-CoA + FADH2 in the mitochondria. MAR03115 (EC 1.3.8.7, 1.3.8.8, 1.3.8.9, 1.3.99.-), encoded by ACADVL or ACADL or ACADM or ACAD9. Closed in the default model.
- (2E)-octadecenoyl-CoA + H2O → 3-hydroxyoctadecanoyl-CoA in the mitochondria. MAR03116 (EC 4.2.1.17), encoded by HADHA and EHHADH and ECHS1.
- 3-hydroxyoctadecanoyl-CoA + NAD+ → 3-oxooctadecanoyl-CoA + H+ + NADH in the mitochondria. MAR03117 (EC 1.1.1.35, 1.1.1.211), encoded by HSD17B10 and HADHA and HADH.
- 3-oxooctadecanoyl-CoA + CoA → acetyl-CoA + palmitoyl-CoA in the mitochondria. MAR03118 (EC 2.3.1.16, 1.1.1.211), encoded by HADHA and HADHB and ACAA2.
- FAD + palmitoyl-CoA → (2E)-hexadecenoyl-CoA + FADH2 in the mitochondria. MAR03121 (EC 1.3.8.7, 1.3.8.8, 1.3.8.9, 1.3.99.-), encoded by ACADVL or ACADL or ACADM or ACAD9. PMID 13295225, 1540149. Closed in the default model.
- (2E)-hexadecenoyl-CoA + H2O → (S)-3-hydroxyhexadecanoyl-CoA in the mitochondria. MAR03122 (EC 4.2.1.17), encoded by HADHA and EHHADH and ECHS1. PMID 8012501, 8188243, 1550553.
- (S)-3-hydroxyhexadecanoyl-CoA + NAD+ → 3-oxopalmitoyl-CoA + H+ + NADH in the mitochondria. MAR03123 (EC 1.1.1.35, 1.1.1.211), encoded by HSD17B10 and HADHA and HADH. PMID 10231530, 10329704, 1550553, 1651711, 7150615, 8188243, 8687463, 9553139.
- 3-oxopalmitoyl-CoA + CoA → acetyl-CoA + myristoyl-CoA in the mitochondria. MAR03125 (EC 2.3.1.16, 1.1.1.211), encoded by HADHA and HADHB and ACAA2. PMID 10706581, 1121274, 1679347, 3194209, 6378901, 8241273.
- FAD + myristoyl-CoA → (2E)-tetradecenoyl-CoA + FADH2 in the mitochondria. MAR03128 (EC 1.3.8.7, 1.3.8.8, 1.3.8.9, 1.3.99.-), encoded by ACADVL or ACADL or ACADM or ACAD9. PMID 13295225, 1540149. Closed in the default model.
- (2E)-tetradecenoyl-CoA + H2O → (S)-3-hydroxytetradecanoyl-CoA in the mitochondria. MAR03129 (EC 4.2.1.17), encoded by HADHA and EHHADH and ECHS1. PMID 8012501, 8188243, 1550553.
- (S)-3-hydroxytetradecanoyl-CoA + NAD+ → 3-oxotetradecanoyl-CoA + H+ + NADH in the mitochondria. MAR03130 (EC 1.1.1.35, 1.1.1.211), encoded by HSD17B10 and HADHA and HADH. PMID 10231530, 10329704, 1550553, 1651711, 7150615, 8188243, 8687463, 9553139, 1550553.
- 3-oxotetradecanoyl-CoA + CoA → acetyl-CoA + lauroyl-CoA in the mitochondria. MAR03132 (EC 2.3.1.16, 1.1.1.211), encoded by HADHA and HADHB and ACAA2. PMID 1121274, 1679347, 3194209, 6378901, 8241273, 1550553.
- FAD + lauroyl-CoA → (2E)-dodecenoyl-CoA + FADH2 in the mitochondria. MAR03135 (EC 1.3.8.7, 1.3.8.8, 1.3.8.9, 1.3.99.-), encoded by ACADVL or ACADL or ACADM or ACAD9. PMID 13295225, 1540149. Closed in the default model.
- (2E)-dodecenoyl-CoA + H2O → (S)-3-hydroxydodecanoyl-CoA in the mitochondria. MAR03136 (EC 4.2.1.17), encoded by HADHA and EHHADH and ECHS1. PMID 8012501, 8188243, 13295248.
- (S)-3-hydroxydodecanoyl-CoA + NAD+ → 3-oxododecanoyl-CoA + H+ + NADH in the mitochondria. MAR03137 (EC 1.1.1.35, 1.1.1.211), encoded by HSD17B10 and HADHA and HADH. PMID 10231530, 10329704, 1550553, 1651711, 7150615, 8188243, 8687463, 9553139, 8687463.
- 3-oxododecanoyl-CoA + CoA → acetyl-CoA + decanoyl-CoA in the mitochondria. MAR03139 (EC 2.3.1.16, 1.1.1.211), encoded by HADHA and HADHB and ACAA2. PMID 1121274, 1679347, 3194209, 6378901, 8241273, 1550553.
- decanoyl-CoA + FAD → (2E)-decenoyl-CoA + FADH2 in the mitochondria. MAR03142 (EC 1.3.8.7, 1.3.99.-), encoded by ACADM or ACAD9. PMID 13295225, 3597357. Closed in the default model.
- (2E)-decenoyl-CoA + H2O → (S)-hydroxydecanoyl-CoA in the mitochondria. MAR03143 (EC 4.2.1.17), encoded by HADHA and EHHADH and ECHS1. PMID 8012501, 8188243, 13295248.
- (S)-hydroxydecanoyl-CoA + NAD+ → 3-oxodecanoyl-CoA + H+ + NADH in the mitochondria. MAR03144 (EC 1.1.1.35, 1.1.1.211), encoded by HSD17B10 and HADHA and HADH. PMID 10231530, 10329704, 1550553, 1651711, 7150615, 8188243, 8687463, 9553139, 8687463.
- 3-oxodecanoyl-CoA + CoA → acetyl-CoA + octanoyl-CoA in the mitochondria. MAR03146 (EC 2.3.1.16, 1.1.1.211), encoded by HADHA and HADHB and ACAA2. PMID 1121274, 1679347, 3194209, 6378901, 8241273, 1550553.
- FAD + octanoyl-CoA → (2E)-octenoyl-CoA + FADH2 in the mitochondria. MAR03149 (EC 1.3.8.7, 1.3.99.-), encoded by ACADM or ACAD9. PMID 13295225, 3597357. Closed in the default model.
- (2E)-octenoyl-CoA + H2O → (S)-hydroxyoctanoyl-CoA in the mitochondria. MAR03150 (EC 4.2.1.17), encoded by HADHA and EHHADH and ECHS1. PMID 8012501, 8188243, 13295248.
- (S)-hydroxyoctanoyl-CoA + NAD+ → 3-oxooctanoyl-CoA + H+ + NADH in the mitochondria. MAR03151 (EC 1.1.1.35, 1.1.1.211), encoded by HSD17B10 and HADHA and HADH. PMID 10231530, 10329704, 1550553, 1651711, 7150615, 8188243, 8687463, 9553139, 8687463.
- 3-oxooctanoyl-CoA + CoA → acetyl-CoA + hexanoyl-CoA in the mitochondria. MAR03153 (EC 2.3.1.16, 1.1.1.211), encoded by HADHA and HADHB and ACAA2. PMID 1121274, 1679347, 3194209, 6378901, 8241273, 1550553.
- FAD + hexanoyl-CoA → (2E)-hexenoyl-CoA + FADH2 in the mitochondria. MAR03156 (EC 1.3.8.5), encoded by ACADSB. PMID 13295225, 3597357. Closed in the default model.
- (2E)-hexenoyl-CoA + H2O → (S)-hydroxyhexanoyl-CoA in the mitochondria. MAR03157 (EC 4.2.1.17), encoded by HADHA and EHHADH and ECHS1. PMID 8012501, 8188243, 13295248.
- (S)-hydroxyhexanoyl-CoA + NAD+ → 3-oxohexanoyl-CoA + H+ + NADH in the mitochondria. MAR03158 (EC 1.1.1.35, 1.1.1.211), encoded by HSD17B10 and HADHA and HADH. PMID 10231530, 10329704, 1550553, 1651711, 7150615, 8188243, 8687463, 9553139, 8687463.
- 3-oxohexanoyl-CoA + CoA → acetyl-CoA + butyryl-CoA in the mitochondria. MAR03160 (EC 2.3.1.16, 1.1.1.211), encoded by HADHA and HADHB and ACAA2. PMID 10806397, 1121274, 1679347, 1735445, 1979337, 2048733, 3194209, 6378901, 8241273, 1550553.
- (9E)-tetradecenoyl-CoA + 6 CoA + 5 FAD + 6 H2O + 6 NAD+ → 7 acetyl-CoA + 5 FADH2 + 6 H+ + 6 NADH in the mitochondria. MAR03398 (EC 4.2.1.17, 1.1.1.35, 1.1.1.211, 1.3.8.7, 1.3.8.8, 1.3.8.9, 2.3.1.16), encoded by ACAA1 or HSD17B10 or ACADVL or HADHA or ACADL or ACADM or ECHS1 or HADHB or HADH or ACAA2 or ACAD9. Closed in the default model.
- (13Z)-octadecenoyl-CoA + 8 CoA + 7 FAD + 8 H2O + 8 NAD+ → 9 acetyl-CoA + 7 FADH2 + 8 H+ + 8 NADH in the mitochondria. MAR03406 (EC 4.2.1.17, 1.1.1.35, 1.1.1.211, 1.3.8.7, 1.3.8.8, 1.3.8.9, 2.3.1.16), encoded by ACAA1 or HSD17B10 or ACADVL or HADHA or ACADL or ACADM or ECHS1 or HADHB or HADH or ACAA2 or ACAD9. Closed in the default model.
- (9E)-octadecenoyl-CoA + 8 CoA + 7 FAD + 8 H2O + 8 NAD+ → 9 acetyl-CoA + 7 FADH2 + 8 H+ + 8 NADH in the mitochondria. MAR03407 (EC 4.2.1.17, 1.1.1.35, 1.1.1.211, 1.3.8.7, 1.3.8.8, 1.3.8.9, 2.3.1.16), encoded by ACAA1 or HSD17B10 or ACADVL or HADHA or ACADL or ACADM or ECHS1 or HADHB or HADH or ACAA2 or ACAD9. Closed in the default model.
- (7Z)-octadecenoyl-CoA + 8 CoA + 7 FAD + 8 H2O + 8 NAD+ → 9 acetyl-CoA + 7 FADH2 + 8 H+ + 8 NADH in the mitochondria. MAR03408 (EC 4.2.1.17, 1.1.1.35, 1.1.1.211, 1.3.8.7, 1.3.8.8, 1.3.8.9, 2.3.1.16), encoded by ACAA1 or HSD17B10 or ACADVL or HADHA or ACADL or ACADM or ECHS1 or HADHB or HADH or ACAA2 or ACAD9. Closed in the default model.
- (6Z,9Z)-octadecadienoyl-CoA + 8 CoA + 6 FAD + 8 H2O + 8 NAD+ → 9 acetyl-CoA + 6 FADH2 + 8 H+ + 8 NADH in the mitochondria. MAR03409 (EC 4.2.1.17, 1.1.1.35, 1.1.1.211, 1.3.8.7, 1.3.8.8, 1.3.8.9, 2.3.1.16), encoded by ACAA1 or HSD17B10 or ACADVL or HADHA or ACADL or ACADM or ECHS1 or HADHB or HADH or ACAA2 or ACAD9. Closed in the default model.
- 9-eicosenoyl-CoA + 9 CoA + 8 FAD + 9 H2O + 9 NAD+ → 10 acetyl-CoA + 8 FADH2 + 9 H+ + 9 NADH in the mitochondria. MAR03411 (EC 4.2.1.17, 1.1.1.35, 1.1.1.211, 1.3.8.7, 1.3.8.8, 1.3.8.9, 2.3.1.16), encoded by ACAA1 or HSD17B10 or ACADVL or HADHA or ACADL or ACADM or ECHS1 or HADHB or HADH or ACAA2 or ACAD9. Closed in the default model.
- (8Z,11Z)-eicosadienoyl-CoA + 9 CoA + 7 FAD + 9 H2O + 9 NAD+ → 10 acetyl-CoA + 7 FADH2 + 9 H+ + 9 NADH in the mitochondria. MAR03413 (EC 4.2.1.17, 1.1.1.35, 1.1.1.211, 1.3.8.7, 1.3.8.8, 1.3.8.9, 2.3.1.16), encoded by ACAA1 or HSD17B10 or ACADVL or HADHA or ACADL or ACADM or ECHS1 or HADHB or HADH or ACAA2 or ACAD9. Closed in the default model.
- (5Z,8Z,11Z)-eicosatrienoyl-CoA + 9 CoA + 6 FAD + 9 H2O + 9 NAD+ → 10 acetyl-CoA + 6 FADH2 + 9 H+ + 9 NADH in the mitochondria. MAR03414 (EC 4.2.1.17, 1.1.1.35, 1.1.1.211, 1.3.8.7, 1.3.8.8, 1.3.8.9, 2.3.1.16), encoded by ACAA1 or HSD17B10 or ACADVL or HADHA or ACADL or ACADM or ECHS1 or HADHB or HADH or ACAA2 or ACAD9. Closed in the default model.
- (11Z)-docosenoyl-CoA + 10 CoA + 9 FAD + 10 H2O + 10 NAD+ → 11 acetyl-CoA + 9 FADH2 + 10 H+ + 10 NADH in the mitochondria. MAR03416 (EC 4.2.1.17, 1.1.1.35, 1.1.1.211, 1.3.8.7, 1.3.8.8, 1.3.8.9, 2.3.1.16), encoded by ACAA1 or HSD17B10 or ACADVL or HADHA or ACADL or ACADM or ECHS1 or HADHB or HADH or ACAA2 or ACAD9. Closed in the default model.
- (7Z,10Z,13Z,16Z)-docosatetraenoyl-CoA + 10 CoA + 6 FAD + 10 H2O + 10 NAD+ → 11 acetyl-CoA + 6 FADH2 + 10 H+ + 10 NADH in the mitochondria. MAR03421 (EC 4.2.1.17, 1.1.1.35, 1.1.1.211, 1.3.8.7, 1.3.8.8, 1.3.8.9, 2.3.1.16), encoded by ACAA1 or HSD17B10 or ACADVL or HADHA or ACADL or ACADM or ECHS1 or HADHB or HADH or ACAA2 or ACAD9. Closed in the default model.
- (4Z,7Z,10Z,13Z,16Z)-docosapentaenoyl-CoA + 10 CoA + 5 FAD + 10 H2O + 10 NAD+ → 11 acetyl-CoA + 5 FADH2 + 10 H+ + 10 NADH in the mitochondria. MAR03422 (EC 4.2.1.17, 1.1.1.35, 1.1.1.211, 1.3.8.7, 1.3.8.8, 1.3.8.9, 2.3.1.16), encoded by ACAA1 or HSD17B10 or ACADVL or HADHA or ACADL or ACADM or ECHS1 or HADHB or HADH or ACAA2 or ACAD9. Closed in the default model.
- (11Z,14Z)-eicosadienoyl-CoA + 9 CoA + 7 FAD + 9 H2O + 9 NAD+ → 10 acetyl-CoA + 7 FADH2 + 9 H+ + 9 NADH in the mitochondria. MAR03423 (EC 4.2.1.17, 1.1.1.35, 1.1.1.211, 1.3.8.7, 1.3.8.8, 1.3.8.9, 2.3.1.16), encoded by ACAA1 or HSD17B10 or ACADVL or HADHA or ACADL or ACADM or ECHS1 or HADHB or HADH or ACAA2 or ACAD9. Closed in the default model.
- (13Z,16Z)-docosadienoyl-CoA + 10 CoA + 8 FAD + 10 H2O + 10 NAD+ → 11 acetyl-CoA + 8 FADH2 + 10 H+ + 10 NADH in the mitochondria. MAR03424 (EC 4.2.1.17, 1.1.1.35, 1.1.1.211, 1.3.8.7, 1.3.8.8, 1.3.8.9, 2.3.1.16), encoded by ACAA1 or HSD17B10 or ACADVL or HADHA or ACADL or ACADM or ECHS1 or HADHB or HADH or ACAA2 or ACAD9. Closed in the default model.
- 10,13,16-docosatrienoyl-CoA + 10 CoA + 7 FAD + 10 H2O + 10 NAD+ → 11 acetyl-CoA + 7 FADH2 + 10 H+ + 10 NADH in the mitochondria. MAR03425 (EC 4.2.1.17, 1.1.1.35, 1.1.1.211, 1.3.8.7, 1.3.8.8, 1.3.8.9, 2.3.1.16), encoded by ACAA1 or HSD17B10 or ACADVL or HADHA or ACADL or ACADM or ECHS1 or HADHB or HADH or ACAA2 or ACAD9. Closed in the default model.
- 8 CoA + 5 FAD + 8 H2O + linolenoyl-CoA + 8 NAD+ → 9 acetyl-CoA + 5 FADH2 + 8 H+ + 8 NADH in the mitochondria. MAR03426 (EC 4.2.1.17, 1.1.1.35, 1.1.1.211, 1.3.8.7, 1.3.8.8, 1.3.8.9, 2.3.1.16), encoded by ACAA1 or HSD17B10 or ACADVL or HADHA or ACADL or ACADM or ECHS1 or HADHB or HADH or ACAA2 or ACAD9. Closed in the default model.
- (6Z,9Z,12Z,15Z)-octadecatetraenoyl-CoA + 8 CoA + 4 FAD + 8 H2O + 8 NAD+ → 9 acetyl-CoA + 4 FADH2 + 8 H+ + 8 NADH in the mitochondria. MAR09719 (EC 4.2.1.17, 1.1.1.35, 1.1.1.211, 1.3.8.7, 1.3.8.8, 1.3.8.9, 2.3.1.16), encoded by ACAA1 or HSD17B10 or ACADVL or HADHA or ACADL or ACADM or ECHS1 or HADHB or HADH or ACAA2 or ACAD9. Closed in the default model.
- (8Z,11Z,14Z,17Z)-eicosatetraenoyl-CoA + 9 CoA + 5 FAD + 9 H2O + 9 NAD+ → 10 acetyl-CoA + 5 FADH2 + 9 H+ + 9 NADH in the mitochondria. MAR03427 (EC 4.2.1.17, 1.1.1.35, 1.1.1.211, 1.3.8.7, 1.3.8.8, 1.3.8.9, 2.3.1.16), encoded by ACAA1 or HSD17B10 or ACADVL or HADHA or ACADL or ACADM or ECHS1 or HADHB or HADH or ACAA2 or ACAD9. Closed in the default model.
- (5Z,8Z,11Z,14Z,17Z)-eicosapentaenoyl-CoA + 9 CoA + 4 FAD + 9 H2O + 9 NAD+ → 10 acetyl-CoA + 4 FADH2 + 9 H+ + 9 NADH in the mitochondria. MAR03428 (EC 4.2.1.17, 1.1.1.35, 1.1.1.211, 1.3.8.7, 1.3.8.8, 1.3.8.9, 2.3.1.16), encoded by ACAA1 or HSD17B10 or ACADVL or HADHA or ACADL or ACADM or ECHS1 or HADHB or HADH or ACAA2 or ACAD9. Closed in the default model.
- (7Z,10Z,13Z,16Z,19Z)-docosapentaenoyl-CoA + 10 CoA + 5 FAD + 10 H2O + 10 NAD+ → 11 acetyl-CoA + 5 FADH2 + 10 H+ + 10 NADH in the mitochondria. MAR03429 (EC 4.2.1.17, 1.1.1.35, 1.1.1.211, 1.3.8.7, 1.3.8.8, 1.3.8.9, 2.3.1.16), encoded by ACAA1 or HSD17B10 or ACADVL or HADHA or ACADL or ACADM or ECHS1 or HADHB or HADH or ACAA2 or ACAD9. Closed in the default model.
- (4Z,7Z,10Z,13Z,16Z,19Z)-docosahexaenoyl-CoA + 10 CoA + 4 FAD + 10 H2O + 10 NAD+ → 11 acetyl-CoA + 4 FADH2 + 10 H+ + 10 NADH in the mitochondria. MAR03430 (EC 4.2.1.17, 1.1.1.35, 1.1.1.211, 1.3.8.7, 1.3.8.8, 1.3.8.9, 2.3.1.16), encoded by ACAA1 or HSD17B10 or ACADVL or HADHA or ACADL or ACADM or ECHS1 or HADHB or HADH or ACAA2 or ACAD9. Closed in the default model.
- (11Z,14Z,17Z)-eicosatrienoyl-CoA + 9 CoA + 6 FAD + 9 H2O + 9 NAD+ → 10 acetyl-CoA + 6 FADH2 + 9 H+ + 9 NADH in the mitochondria. MAR03431 (EC 4.2.1.17, 1.1.1.35, 1.1.1.211, 1.3.8.7, 1.3.8.8, 1.3.8.9, 2.3.1.16), encoded by ACAA1 or HSD17B10 or ACADVL or HADHA or ACADL or ACADM or ECHS1 or HADHB or HADH or ACAA2 or ACAD9. Closed in the default model.
- 13,16,19-docosatrienoyl-CoA + 10 CoA + 7 FAD + 10 H2O + 10 NAD+ → 11 acetyl-CoA + 7 FADH2 + 10 H+ + 10 NADH in the mitochondria. MAR03432 (EC 4.2.1.17, 1.1.1.35, 1.1.1.211, 1.3.8.7, 1.3.8.8, 1.3.8.9, 2.3.1.16), encoded by ACAA1 or HSD17B10 or ACADVL or HADHA or ACADL or ACADM or ECHS1 or HADHB or HADH or ACAA2 or ACAD9. Closed in the default model.
- 10,13,16,19-docosatetraenoyl-CoA + 10 CoA + 6 FAD + 10 H2O + 10 NAD+ → 11 acetyl-CoA + 6 FADH2 + 10 H+ + 10 NADH in the mitochondria. MAR03433 (EC 4.2.1.17, 1.1.1.35, 1.1.1.211, 1.3.8.7, 1.3.8.8, 1.3.8.9, 2.3.1.16), encoded by ACAA1 or HSD17B10 or ACADVL or HADHA or ACADL or ACADM or ECHS1 or HADHB or HADH or ACAA2 or ACAD9. Closed in the default model.